One subsystem of AGORA2 Escherichia coli KTE64, a genome-scale metabolic model of Escherichia coli KTE64, version 2.01: 1157 reactions (part 3 of 5).

455. Etravarine Dihydroxylated (M4, M5, M6) diffusion extracellular to periplasm
   Etravarine Dihydroxylated (M4, M5, M6) [extracellular space] <=> Etravarine Dihydroxylated (M4, M5, M6) [periplasm]

456. Dihydroxyvoriconazole Glucuronide diffusion extracellular to periplasm
   Dihydroxyvoriconazole Glucuronide [extracellular space] <=> Dihydroxyvoriconazole Glucuronide [periplasm]

457. Glucuronate transport in via proton symport Dihydroxyvoriconazole Glucuronide, periplasmatic
   Dihydroxyvoriconazole Glucuronide [periplasm] + H+ [periplasm] => Dihydroxyvoriconazole Glucuronide [cytosol] + H+ [cytosol]

458. beta-glucuronidase reaction product export Dihydroxyvoriconazole, periplasmatic
   Dihydroxyvoriconazole [cytosol] => Dihydroxyvoriconazole [periplasm]

459. Dihydroxyvoriconazole diffusion extracellular to periplasm
   Dihydroxyvoriconazole [extracellular space] <=> Dihydroxyvoriconazole [periplasm]

460. 2-deoxy-D-ribose diffusion extracellular to periplasm
   2-deoxy-D-ribose [extracellular space] <=> 2-deoxy-D-ribose [periplasm]

461. Deoxyribose transport via ABC system, periplasmatic
   ATP [cytosol] + 2-deoxy-D-ribose [periplasm] + H2O [cytosol] => ADP [cytosol] + 2-deoxy-D-ribose [cytosol] + H+ [cytosol] + phosphate [cytosol]

462. Deoxyuridine diffusion extracellular to periplasm
   Deoxyuridine [extracellular space] <=> Deoxyuridine [periplasm]

463. deoxyuridine transport in via proton symport, periplasmatic
   Deoxyuridine [periplasm] + H+ [periplasm] => Deoxyuridine [cytosol] + H+ [cytosol]

464. Dextrorphan O-Glucuronide diffusion extracellular to periplasm
   Dextrorphan O-Glucuronide [extracellular space] <=> Dextrorphan O-Glucuronide [periplasm]

465. Glucuronate transport in via proton symport Dextrorphan O-Glucuronide, periplasmatic
   Dextrorphan O-Glucuronide [periplasm] + H+ [periplasm] => Dextrorphan O-Glucuronide [cytosol] + H+ [cytosol]

466. beta-glucuronidase reaction product export Dextrorphan, periplasmatic
   Dextrorphan [cytosol] => Dextrorphan [periplasm]

467. Dextrorphan diffusion extracellular to periplasm
   Dextrorphan [extracellular space] <=> Dextrorphan [periplasm]

468. Efavirenz Glucuronide diffusion extracellular to periplasm
   Efavirenz Glucuronide [extracellular space] <=> Efavirenz Glucuronide [periplasm]

469. Glucuronate transport in via proton symport Efavirenz Glucuronide, periplasmatic
   Efavirenz Glucuronide [periplasm] + H+ [periplasm] => Efavirenz Glucuronide [cytosol] + H+ [cytosol]

470. beta-glucuronidase reaction product export Efavirenz, periplasmatic
   Efavirenz [cytosol] => Efavirenz [periplasm]

471. Efavirenz diffusion extracellular to periplasm
   Efavirenz [extracellular space] <=> Efavirenz [periplasm]

472. Eltrombopag Glucuronide (M2) diffusion extracellular to periplasm
   Eltrombopag Glucuronide (M2) [extracellular space] <=> Eltrombopag Glucuronide (M2) [periplasm]

473. Glucuronate transport in via proton symport Eltrombopag Glucuronide (M2), periplasmatic
   Eltrombopag Glucuronide (M2) [periplasm] + H+ [periplasm] => Eltrombopag Glucuronide (M2) [cytosol] + H+ [cytosol]

474. Eltrombopag M3 (Glucuronide Conjugate) diffusion extracellular to periplasm
   Eltrombopag M3 (Glucuronide Conjugate) [extracellular space] <=> Eltrombopag M3 (Glucuronide Conjugate) [periplasm]

475. Glucuronate transport in via proton symport Eltrombopag M3 (Glucuronide Conjugate), periplasmatic
   Eltrombopag M3 (Glucuronide Conjugate) [periplasm] + H+ [periplasm] => Eltrombopag M3 (Glucuronide Conjugate) [cytosol] + H+ [cytosol]

476. Eltrombopag M4 (Glucuronide Conjugate) diffusion extracellular to periplasm
   Eltrombopag M4 (Glucuronide Conjugate) [extracellular space] <=> Eltrombopag M4 (Glucuronide Conjugate) [periplasm]

477. Glucuronate transport in via proton symport Eltrombopag M4 (Glucuronide Conjugate), periplasmatic
   Eltrombopag M4 (Glucuronide Conjugate) [periplasm] + H+ [periplasm] => Eltrombopag M4 (Glucuronide Conjugate) [cytosol] + H+ [cytosol]

478. beta-glucuronidase reaction product export Eltrombopag, periplasmatic
   Eltrombopag [cytosol] => Eltrombopag [periplasm]

479. Eltrombopag diffusion extracellular to periplasm
   Eltrombopag [extracellular space] <=> Eltrombopag [periplasm]

480. 17beta-estradiol 3-glucosiduronic acid diffusion extracellular to periplasm
   17beta-estradiol 3-glucosiduronic acid [extracellular space] <=> 17beta-estradiol 3-glucosiduronic acid [periplasm]

481. Glucuronate transport in via proton symport estradiol-17-glucuronide, periplasmatic
   17beta-estradiol 3-glucosiduronic acid [periplasm] + H+ [periplasm] => 17beta-estradiol 3-glucosiduronic acid [cytosol] + H+ [cytosol]

482. beta-glucuronidase reaction product export estradiol, periplasmatic
   Estradiol c [cytosol] => Estradiol c [periplasm]

483. estradiol diffusion extracellular to periplasm
   Estradiol c [extracellular space] <=> Estradiol c [periplasm]

484. 16-Glucuronide-estriol diffusion extracellular to periplasm
   16-Glucuronide-estriol [extracellular space] <=> 16-Glucuronide-estriol [periplasm]

485. Glucuronate transport in via proton symport estriol-16-glucuronide, periplasmatic
   16-Glucuronide-estriol [periplasm] + H+ [periplasm] => 16-Glucuronide-estriol [cytosol] + H+ [cytosol]

486. beta-glucuronidase reaction product export estriol, periplasmatic
   Estriol c [cytosol] => Estriol c [periplasm]

487. estriol diffusion extracellular to periplasm
   Estriol c [extracellular space] <=> Estriol c [periplasm]

488. estrone 3-glucosiduronic acid diffusion extracellular to periplasm
   estrone 3-glucosiduronic acid [extracellular space] <=> estrone 3-glucosiduronic acid [periplasm]

489. Glucuronate transport in via proton symport Estrone-3-glucuronide, periplasmatic
   estrone 3-glucosiduronic acid [periplasm] + H+ [periplasm] => estrone 3-glucosiduronic acid [cytosol] + H+ [cytosol]

490. estrone diffusion extracellular to periplasm
   Estrone cytosol [extracellular space] <=> Estrone cytosol [periplasm]

491. beta-glucuronidase reaction product export estrone, periplasmatic
   Estrone cytosol [cytosol] => Estrone cytosol [periplasm]

492. etha[c] diffusion extracellular to periplasm
   Ethanolamine [extracellular space] <=> Ethanolamine [periplasm]

493. Ethanolamine transport in via proton symport, periplasmatic
   Ethanolamine [periplasm] + H+ [periplasm] => Ethanolamine [cytosol] + H+ [cytosol]

494. ethanesulfonate diffusion extracellular to periplasm
   ethanesulfonate [extracellular space] <=> ethanesulfonate [periplasm]

495. ethanesulfonate transport via ABC system, periplasmatic
   ATP [cytosol] + ethanesulfonate [periplasm] + H2O [cytosol] => ADP [cytosol] + ethanesulfonate [cytosol] + H+ [cytosol] + phosphate [cytosol]

496. ethanol diffusion extracellular to periplasm
   Ethanol [extracellular space] <=> Ethanol [periplasm]

497. ethanol reversible transport via proton symport, periplasmatic
   Ethanol [periplasm] + H+ [periplasm] <=> Ethanol [cytosol] + H+ [cytosol]

498. Ezetimibe Glucuronide diffusion extracellular to periplasm
   Ezetimibe Glucuronide [extracellular space] <=> Ezetimibe Glucuronide [periplasm]

499. Glucuronate transport in via proton symport Ezetimibe Glucuronide, periplasmatic
   Ezetimibe Glucuronide [periplasm] + H+ [periplasm] => Ezetimibe Glucuronide [cytosol] + H+ [cytosol]

500. beta-glucuronidase reaction product export Ezetimibe, periplasmatic
   Ezetimibe [cytosol] => Ezetimibe [periplasm]

501. Ezetimibe diffusion extracellular to periplasm
   Ezetimibe [extracellular space] <=> Ezetimibe [periplasm]

502. formaldehyde diffusion extracellular to periplasm
   formaldehyde [extracellular space] <=> formaldehyde [periplasm]

503. Free Diffusion, periplasmatic
   formaldehyde [periplasm] <=> formaldehyde [cytosol]

504. 5-Fluorocytosine diffusion extracellular to periplasm
   5-Fluorocytosine [extracellular space] <=> 5-Fluorocytosine [periplasm]

505. 5-fluorocytosine transport via Faciliated Diffusion, periplasmatic
   5-Fluorocytosine [periplasm] <=> 5-Fluorocytosine [cytosol]

506. Fe2+ diffusion extracellular to periplasm
   Fe2+ [extracellular space] <=> Fe2+ [periplasm]

507. iron (II) transport via ABC system, periplasmatic
   ATP [cytosol] + Fe2+ [periplasm] + H2O [cytosol] => ADP [cytosol] + Fe2+ [cytosol] + H+ [cytosol] + phosphate [cytosol]

508. Fe3+ diffusion extracellular to periplasm
   Fe3+ [extracellular space] <=> Fe3+ [periplasm]

509. iron (III) transport via ABC system, periplasmatic, EC 3.6.3.30
   ATP [cytosol] + Fe3+ [periplasm] + H2O [cytosol] => ADP [cytosol] + Fe3+ [cytosol] + H+ [cytosol] + phosphate [cytosol]

510. iron III transport, periplasmatic
   Fe3+ [periplasm] => Fe3+ [cytosol]

511. Ferrichrome diffusion extracellular to periplasm
   Ferrichrome [extracellular space] <=> Ferrichrome [periplasm]

512. Ferrichrome transport via ABC module, periplasmatic, EC 3.6.3.34
   ATP [cytosol] + Ferrichrome [periplasm] + H2O [cytosol] => ADP [cytosol] + Ferrichrome [cytosol] + H+ [cytosol] + phosphate [cytosol]

513. Folate secretion, periplasmatic
   Folate [cytosol] => Folate [periplasm]

514. Folate diffusion extracellular to periplasm
   Folate [extracellular space] <=> Folate [periplasm]

515. Formate diffusion extracellular to periplasm
   Formate [extracellular space] <=> Formate [periplasm]

516. formate transport in via proton symport, periplasmatic
   Formate [periplasm] + H+ [periplasm] <=> Formate [cytosol] + H+ [cytosol]

517. D-Fructuronate diffusion extracellular to periplasm
   D-Fructuronate [extracellular space] <=> D-Fructuronate [periplasm]

518. D-fructuronate transport via proton symport, reversible, periplasmatic
   D-Fructuronate [periplasm] + H+ [periplasm] <=> D-Fructuronate [cytosol] + H+ [cytosol]

519. D-Fructose diffusion extracellular to periplasm
   D-Fructose [extracellular space] <=> D-Fructose [periplasm]

520. D-fructose transport via PEP:Pyr PTS, periplasmatic
   D-Fructose [periplasm] + Phosphoenolpyruvate [cytosol] => D-Fructose 1-phosphate [cytosol] + Pyruvate [cytosol]

521. L-Fucose 1-phosphate diffusion extracellular to periplasm
   L-Fucose 1-phosphate [extracellular space] <=> L-Fucose 1-phosphate [periplasm]

522. Fucose 1-phosphate transport via phosphate antiport, periplasmatic
   L-Fucose 1-phosphate [periplasm] + 2 phosphate [cytosol] <=> L-Fucose 1-phosphate [cytosol] + 2 phosphate [periplasm]

523. Fumarate diffusion extracellular to periplasm
   Fumarate [extracellular space] <=> Fumarate [periplasm]

524. Fumarate transport via proton symport (2 H), periplasmatic
   Fumarate [periplasm] + 2 H+ [periplasm] => Fumarate [cytosol] + 2 H+ [cytosol]

525. Fumarate transport via diffusion, periplasmatic
   Fumarate [cytosol] <=> Fumarate [periplasm]

526. fumarate irreversible transport via symport, periplasmatic
   Fumarate [periplasm] + H+ [periplasm] => Fumarate [cytosol] + H+ [cytosol]

527. fluvstatin-glucuronide diffusion extracellular to periplasm
   fluvstatin-glucuronide [extracellular space] <=> fluvstatin-glucuronide [periplasm]

528. Glucuronate transport in via proton symport fluvstatin-glucuronide, periplasmatic
   fluvstatin-glucuronide [periplasm] + H+ [periplasm] => fluvstatin-glucuronide [cytosol] + H+ [cytosol]

529. des-isopropyl-dihydro-fluvastatin-tetranor-glucuronide diffusion extracellular to periplasm
   des-isopropyl-dihydro-fluvastatin-tetranor-glucuronide [extracellular space] <=> des-isopropyl-dihydro-fluvastatin-tetranor-glucuronide [periplasm]

530. Glucuronate transport in via proton symport des-isopropyl-dihydro-fluvastatin-tetranor-glucuronide, periplasmatic
   des-isopropyl-dihydro-fluvastatin-tetranor-glucuronide [periplasm] + H+ [periplasm] => des-isopropyl-dihydro-fluvastatin-tetranor-glucuronide [cytosol] + H+ [cytosol]

531. beta-glucuronidase reaction product export des-isopropyl-dihydro-fluvastatin-tetranor, periplasmatic
   des-isopropyl-dihydro-fluvastatin-tetranor [cytosol] => des-isopropyl-dihydro-fluvastatin-tetranor [periplasm]

532. des-isopropyl-dihydro-fluvastatin-tetranor diffusion extracellular to periplasm
   des-isopropyl-dihydro-fluvastatin-tetranor [extracellular space] <=> des-isopropyl-dihydro-fluvastatin-tetranor [periplasm]

533. beta-glucuronidase reaction product export fluvastatin, periplasmatic
   fluvastatin [cytosol] => fluvastatin [periplasm]

534. fluvastatin diffusion extracellular to periplasm
   fluvastatin [extracellular space] <=> fluvastatin [periplasm]

535. D-Glucose 6-phosphate diffusion extracellular to periplasm
   D-Glucose 6-phosphate [extracellular space] <=> D-Glucose 6-phosphate [periplasm]

536. Glucose-6-phosphate transport via phosphate antiport, periplasmatic
   D-Glucose 6-phosphate [periplasm] + 2 phosphate [cytosol] => D-Glucose 6-phosphate [cytosol] + 2 phosphate [periplasm]

537. D-Galactonate diffusion extracellular to periplasm
   D-Galactonate [extracellular space] <=> D-Galactonate [periplasm]

538. D-galactonate transport via proton symport, reversible, periplasmatic
   D-Galactonate [periplasm] + H+ [periplasm] <=> D-Galactonate [cytosol] + H+ [cytosol]

539. D-Galactarate diffusion extracellular to periplasm
   D-Galactarate [extracellular space] <=> D-Galactarate [periplasm]

540. galactarate transport in via proton symport, periplasmatic
   D-Galactarate [periplasm] + H+ [periplasm] <=> D-Galactarate [cytosol] + H+ [cytosol]

541. galactitol diffusion extracellular to periplasm
   galactitol [extracellular space] <=> galactitol [periplasm]

542. Galactitol transport via PEP:Pyr PTS, periplasmatic
   galactitol [periplasm] + Phosphoenolpyruvate [cytosol] => Galactitol 1-phosphate [cytosol] + Pyruvate [cytosol]

543. galacturonate transport in via proton symport, periplasmatic
   D-Galacturonate [cytosol] + H+ [cytosol] <=> D-Galacturonate [periplasm] + H+ [periplasm]

544. D-Galacturonate diffusion extracellular to periplasm
   D-Galacturonate [extracellular space] <=> D-Galacturonate [periplasm]

545. D-Galactose diffusion extracellular to periplasm
   D-Galactose [extracellular space] <=> D-Galactose [periplasm]

546. D-galactose transport via ABC system, periplasmatic, EC 3.6.3.17
   ATP [cytosol] + D-Galactose [periplasm] + H2O [cytosol] => ADP [cytosol] + D-Galactose [cytosol] + H+ [cytosol] + phosphate [cytosol]

547. Galactose Transport (Uniport), periplasmatic
   D-Galactose [periplasm] <=> D-Galactose [cytosol]

548. D-Galactose Transport via Proton Symport, periplasmatic
   D-Galactose [periplasm] + 2 H+ [periplasm] => D-Galactose [cytosol] + 2 H+ [cytosol]

549. D-Glucosamine diffusion extracellular to periplasm
   D-Glucosamine [extracellular space] <=> D-Glucosamine [periplasm]

550. D-glucosamine transport via PEP:Pyr PTS, periplasmatic
   D-Glucosamine [periplasm] + Phosphoenolpyruvate [cytosol] => D-Glucosamine 6-phosphate [cytosol] + Pyruvate [cytosol]

551. gamma-butyrobetaine transport, periplasmatic
   gamma-butyrobetaine [cytosol] => gamma-butyrobetaine [periplasm]

552. Glycocholate diffusion extracellular to periplasm
   glycocholate [extracellular space] <=> glycocholate [periplasm]

553. glucuronide-conjugate of 3-methoxy-acetaminophen diffusion extracellular to periplasm
   glucuronide-conjugate of 3-methoxy-acetaminophen [extracellular space] <=> glucuronide-conjugate of 3-methoxy-acetaminophen [periplasm]

554. Glucuronate transport in via proton symport glucuronide-conjugate of 3-methoxy-acetaminophen, periplasmatic
   glucuronide-conjugate of 3-methoxy-acetaminophen [periplasm] + H+ [periplasm] => glucuronide-conjugate of 3-methoxy-acetaminophen [cytosol] + H+ [cytosol]

555. D-gluconate diffusion extracellular to periplasm
   D-gluconate [extracellular space] <=> D-gluconate [periplasm]

556. D-gluconate transport via proton symport, reversible, periplasmatic
   D-gluconate [periplasm] + H+ [periplasm] <=> D-gluconate [cytosol] + H+ [cytosol]

557. D-glucarate(2-) diffusion extracellular to periplasm
   D-glucarate(2-) [extracellular space] <=> D-glucarate(2-) [periplasm]

558. glucarate transport in via proton symport, periplasmatic
   D-glucarate(2-) [periplasm] + H+ [periplasm] <=> D-glucarate(2-) [cytosol] + H+ [cytosol]

559. D-glucuronate diffusion extracellular to periplasm
   D-glucuronate [extracellular space] <=> D-glucuronate [periplasm]

560. glucuronate transport in via proton symport, periplasmatic
   D-glucuronate [periplasm] + H+ [periplasm] <=> D-glucuronate [cytosol] + H+ [cytosol]

561. D-glucose diffusion extracellular to periplasm
   D-glucose [extracellular space] <=> D-glucose [periplasm]

562. D-glucose transport via ABC system, periplasmatic, EC 3.6.3.17
   ATP [cytosol] + D-glucose [periplasm] + H2O [cytosol] => ADP [cytosol] + D-glucose [cytosol] + H+ [cytosol] + phosphate [cytosol]

563. D-glucose transport via PEP:Pyr PTS, periplasmatic
   D-glucose [periplasm] + Phosphoenolpyruvate [cytosol] => D-Glucose 6-phosphate [cytosol] + Pyruvate [cytosol]

564. L-glutamine diffusion extracellular to periplasm
   L-glutamine [extracellular space] <=> L-glutamine [periplasm]

565. L-glutamine transport via ABC system, periplasmatic, EC 3.6.3.21
   ATP [cytosol] + L-glutamine [periplasm] + H2O [cytosol] => ADP [cytosol] + L-glutamine [cytosol] + H+ [cytosol] + phosphate [cytosol]

566. L-glutamine reversible transport via proton symport, periplasmatic
   L-glutamine [periplasm] + H+ [periplasm] <=> L-glutamine [cytosol] + H+ [cytosol]

567. Galantamine Glucuronide diffusion extracellular to periplasm
   Galantamine Glucuronide [extracellular space] <=> Galantamine Glucuronide [periplasm]

568. Glucuronate transport in via proton symport Galantamine Glucuronide, periplasmatic
   Galantamine Glucuronide [periplasm] + H+ [periplasm] => Galantamine Glucuronide [cytosol] + H+ [cytosol]

569. beta-glucuronidase reaction product export Galantamine, periplasmatic
   Galantamine [cytosol] => Galantamine [periplasm]

570. Galantamine diffusion extracellular to periplasm
   Galantamine [extracellular space] <=> Galantamine [periplasm]

571. L-glutamate diffusion extracellular to periplasm
   L-glutamate [extracellular space] <=> L-glutamate [periplasm]

572. L-glutamate transport via ABC system, periplasmatic, EC 3.6.3.21
   ATP [cytosol] + L-glutamate [periplasm] + H2O [cytosol] => ADP [cytosol] + L-glutamate [cytosol] + H+ [cytosol] + phosphate [cytosol]

573. L-glutamate transport in via proton symport, periplasmatic
   L-glutamate [periplasm] + H+ [periplasm] => L-glutamate [cytosol] + H+ [cytosol]

574. Major Facilitator (Mfs) Tcdb:2.A.18.6.3, periplasmatic
   L-glutamate [periplasm] + Sodium [periplasm] => L-glutamate [cytosol] + Sodium [cytosol]

575. Glycyl-L-asparagine diffusion extracellular to periplasm
   Glycyl-L-asparagine [extracellular space] <=> Glycyl-L-asparagine [periplasm]

576. Glycyl-L-asparagine transport via ABC system, periplasmatic
   ATP [cytosol] + Glycyl-L-asparagine [periplasm] + H2O [cytosol] => ADP [cytosol] + Glycyl-L-asparagine [cytosol] + H+ [cytosol] + phosphate [cytosol]

577. Glycyl-L-aspartate diffusion extracellular to periplasm
   Glycyl-L-aspartate [extracellular space] <=> Glycyl-L-aspartate [periplasm]

578. Glycyl-L-aspartate transport via ABC system, periplasmatic
   ATP [cytosol] + Glycyl-L-aspartate [periplasm] + H2O [cytosol] => ADP [cytosol] + Glycyl-L-aspartate [cytosol] + H+ [cytosol] + phosphate [cytosol]

579. glycine betaine diffusion extracellular to periplasm
   glycine betaine [extracellular space] <=> glycine betaine [periplasm]

580. Glycine betaine transport via ABC system, periplasmatic
   ATP [cytosol] + glycine betaine [periplasm] + H2O [cytosol] => ADP [cytosol] + glycine betaine [cytosol] + H+ [cytosol] + phosphate [cytosol]

581. Glycine betaine transport via proton symport, reversible, periplasmatic
   glycine betaine [periplasm] + H+ [periplasm] <=> glycine betaine [cytosol] + H+ [cytosol]

582. Glycerol 3-phosphate diffusion extracellular to periplasm
   Glycerol 3-phosphate [extracellular space] <=> Glycerol 3-phosphate [periplasm]

583. sn-Glycerol 3-phosphate transport via ABC system, periplasmatic, EC 3.6.3.20
   ATP [cytosol] + Glycerol 3-phosphate [periplasm] + H2O [cytosol] => ADP [cytosol] + Glycerol 3-phosphate [cytosol] + H+ [cytosol] + phosphate [cytosol]

584. glycerol-3-phosphate transport in via proton symport irreversible, periplasmatic
   Glycerol 3-phosphate [periplasm] + H+ [periplasm] => Glycerol 3-phosphate [cytosol] + H+ [cytosol]

585. glycolate diffusion extracellular to periplasm
   glycolate [extracellular space] <=> glycolate [periplasm]

586. glycolate transport via proton symport, reversible, periplasmatic
   glycolate [periplasm] + H+ [periplasm] <=> glycolate [cytosol] + H+ [cytosol]

587. Gly-Cys diffusion extracellular to periplasm
   Gly-Cys [extracellular space] <=> Gly-Cys [periplasm]

588. Gly-Cys ABC transporter, periplasmatic
   ATP [cytosol] + Gly-Cys [periplasm] + H2O [cytosol] => ADP [cytosol] + Gly-Cys [cytosol] + H+ [cytosol] + phosphate [cytosol]

589. Glycerol diffusion extracellular to periplasm
   Glycerol [extracellular space] <=> Glycerol [periplasm]

590. Glycerol Transport via Channel, periplasmatic
   Glycerol [cytosol] <=> Glycerol [periplasm]

591. Glycyl-L-glutamine diffusion extracellular to periplasm
   Glycyl-L-glutamine [extracellular space] <=> Glycyl-L-glutamine [periplasm]

592. Glycyl-L-glutamine transport via ABC system, periplasmatic
   ATP [cytosol] + Glycyl-L-glutamine [periplasm] + H2O [cytosol] => ADP [cytosol] + Glycyl-L-glutamine [cytosol] + H+ [cytosol] + phosphate [cytosol]

593. Glycyl-L-glutamate diffusion extracellular to periplasm
   Glycyl-L-glutamate [extracellular space] <=> Glycyl-L-glutamate [periplasm]

594. Glycyl-L-glutamate transport via ABC system, periplasmatic
   ATP [cytosol] + Glycyl-L-glutamate [periplasm] + H2O [cytosol] => ADP [cytosol] + Glycyl-L-glutamate [cytosol] + H+ [cytosol] + phosphate [cytosol]

595. Glycylleucine diffusion extracellular to periplasm
   Glycylleucine [extracellular space] <=> Glycylleucine [periplasm]

596. Transport of Glycylleucine by the Apical Pept1 Amino Acid Transporters, periplasmatic
   Glycylleucine [periplasm] + H+ [periplasm] => Glycylleucine [cytosol] + H+ [cytosol]

597. Glycyl-L-methionine diffusion extracellular to periplasm
   Glycyl-L-methionine [extracellular space] <=> Glycyl-L-methionine [periplasm]

598. Glycyl-L-methionine transport via ABC system, periplasmatic
   ATP [cytosol] + Glycyl-L-methionine [periplasm] + H2O [cytosol] => ADP [cytosol] + Glycyl-L-methionine [cytosol] + H+ [cytosol] + phosphate [cytosol]

599. Glycylphenylalanine diffusion extracellular to periplasm
   Glycylphenylalanine [extracellular space] <=> Glycylphenylalanine [periplasm]

600. Glycyl-L-phenylalanine transport via ABC system, periplasmatic
   ATP [cytosol] + Glycylphenylalanine [periplasm] + H2O [cytosol] => ADP [cytosol] + Glycylphenylalanine [cytosol] + H+ [cytosol] + phosphate [cytosol]

601. Glycylproline diffusion extracellular to periplasm
   Glycylproline [extracellular space] <=> Glycylproline [periplasm]

602. Glycyl-L-proline transport via ABC system, periplasmatic
   ATP [cytosol] + Glycylproline [periplasm] + H2O [cytosol] => ADP [cytosol] + Glycylproline [cytosol] + H+ [cytosol] + phosphate [cytosol]

603. Glycyl-L-tyrosine diffusion extracellular to periplasm
   Glycyl-L-tyrosine [extracellular space] <=> Glycyl-L-tyrosine [periplasm]

604. Glycyl-L-tyrosine transport via ABC system, periplasmatic
   ATP [cytosol] + Glycyl-L-tyrosine [periplasm] + H2O [cytosol] => ADP [cytosol] + Glycyl-L-tyrosine [cytosol] + H+ [cytosol] + phosphate [cytosol]

605. Glycine diffusion extracellular to periplasm
   Glycine [extracellular space] <=> Glycine [periplasm]

606. Glycine Reversible Transport via Proton Symport, periplasmatic
   Glycine [periplasm] + H+ [periplasm] <=> Glycine [cytosol] + H+ [cytosol]

607. Gemfibrozil 1-O-Beta-Glucuronide diffusion extracellular to periplasm
   Gemfibrozil 1-O-Beta-Glucuronide [extracellular space] <=> Gemfibrozil 1-O-Beta-Glucuronide [periplasm]

608. Glucuronate transport in via proton symport Gemfibrozil 1-O-Beta-Glucuronide, periplasmatic
   Gemfibrozil 1-O-Beta-Glucuronide [periplasm] + H+ [periplasm] => Gemfibrozil 1-O-Beta-Glucuronide [cytosol] + H+ [cytosol]

609. M3 Glucuronide diffusion extracellular to periplasm
   M3 Glucuronide [extracellular space] <=> M3 Glucuronide [periplasm]

610. Glucuronate transport in via proton symport M3 Glucuronide, periplasmatic
   M3 Glucuronide [periplasm] + H+ [periplasm] => M3 Glucuronide [cytosol] + H+ [cytosol]

611. beta-glucuronidase reaction product export Gemfibrozil M3 (Benzoic Acid Metabolite), periplasmatic
   Gemfibrozil M3 (Benzoic Acid Metabolite) [cytosol] => Gemfibrozil M3 (Benzoic Acid Metabolite) [periplasm]

612. Gemfibrozil M3 (Benzoic Acid Metabolite) diffusion extracellular to periplasm
   Gemfibrozil M3 (Benzoic Acid Metabolite) [extracellular space] <=> Gemfibrozil M3 (Benzoic Acid Metabolite) [periplasm]

613. M2 Glucuronide diffusion extracellular to periplasm
   M2 Glucuronide [extracellular space] <=> M2 Glucuronide [periplasm]

614. Glucuronate transport in via proton symport M2 Glucuronide, periplasmatic
   M2 Glucuronide [periplasm] + H+ [periplasm] => M2 Glucuronide [cytosol] + H+ [cytosol]

615. beta-glucuronidase reaction product export Gemfibrozil M2 (Benzyl Alcohol Metabolite), periplasmatic
   Gemfibrozil M2 (Benzyl Alcohol Metabolite) [cytosol] => Gemfibrozil M2 (Benzyl Alcohol Metabolite) [periplasm]

616. Gemfibrozil M2 (Benzyl Alcohol Metabolite) diffusion extracellular to periplasm
   Gemfibrozil M2 (Benzyl Alcohol Metabolite) [extracellular space] <=> Gemfibrozil M2 (Benzyl Alcohol Metabolite) [periplasm]

617. M1 Glucuronide diffusion extracellular to periplasm
   M1 Glucuronide [extracellular space] <=> M1 Glucuronide [periplasm]

618. Glucuronate transport in via proton symport M1 Glucuronide, periplasmatic
   M1 Glucuronide [periplasm] + H+ [periplasm] => M1 Glucuronide [cytosol] + H+ [cytosol]

619. beta-glucuronidase reaction product export Gemfibrozil M1 (4-Ring Hydroxylated Metabolite), periplasmatic
   Gemfibrozil M1 (4-Ring Hydroxylated Metabolite) [cytosol] => Gemfibrozil M1 (4-Ring Hydroxylated Metabolite) [periplasm]

620. Gemfibrozil M1 (4-Ring Hydroxylated Metabolite) diffusion extracellular to periplasm
   Gemfibrozil M1 (4-Ring Hydroxylated Metabolite) [extracellular space] <=> Gemfibrozil M1 (4-Ring Hydroxylated Metabolite) [periplasm]

621. beta-glucuronidase reaction product export Gemfibrozil, periplasmatic
   Gemfibrozil [cytosol] => Gemfibrozil [periplasm]

622. Gemfibrozil diffusion extracellular to periplasm
   Gemfibrozil [extracellular space] <=> Gemfibrozil [periplasm]

623. Guanosine diffusion extracellular to periplasm
   Guanosine [extracellular space] <=> Guanosine [periplasm]

624. Guanosine Transport in via Proton Symport Reversible, periplasmatic
   Guanosine [periplasm] + H+ [periplasm] <=> Guanosine [cytosol] + H+ [cytosol]

625. glucuronide-thiomethyl-acetaminophen conjugate diffusion extracellular to periplasm
   glucuronide-thiomethyl-acetaminophen conjugate [extracellular space] <=> glucuronide-thiomethyl-acetaminophen conjugate [periplasm]

626. Glucuronate transport in via proton symport glucuronide-thiomethyl-acetaminophen conjugate, periplasmatic
   glucuronide-thiomethyl-acetaminophen conjugate [periplasm] + H+ [periplasm] => glucuronide-thiomethyl-acetaminophen conjugate [cytosol] + H+ [cytosol]

627. Water diffusion extracellular to periplasm
   H2O [extracellular space] <=> H2O [periplasm]

628. H2O Transport via Diffusion, periplasmatic
   H2O [periplasm] <=> H2O [cytosol]

629. hydrogen transport, periplasmatic
   Hydrogen [cytosol] <=> Hydrogen [periplasm]

630. Hydrogen diffusion extracellular to periplasm
   Hydrogen [extracellular space] <=> Hydrogen [periplasm]

631. Hexadecanoate (n-C16:0) diffusion extracellular to periplasm
   Hexadecanoate (n-C16:0) [extracellular space] <=> Hexadecanoate (n-C16:0) [periplasm]

632. Hexadecanoate transport via proton symport, periplasmatic
   H+ [periplasm] + Hexadecanoate (n-C16:0) [periplasm] => H+ [cytosol] + Hexadecanoate (n-C16:0) [cytosol]

633. hexanesulfonate diffusion extracellular to periplasm
   hexanesulfonate [extracellular space] <=> hexanesulfonate [periplasm]

634. hexanesulfonate transport via ABC system, periplasmatic
   ATP [cytosol] + H2O [cytosol] + hexanesulfonate [periplasm] => ADP [cytosol] + H+ [cytosol] + hexanesulfonate [cytosol] + phosphate [cytosol]

635. Mercury (Hg+2) ABC transporter, periplasmatic
   ATP [cytosol] + H2O [cytosol] + Hg2+ [cytosol] => ADP [cytosol] + H+ [cytosol] + Hg2+ [periplasm] + phosphate [cytosol]

636. Hg2+ diffusion extracellular to periplasm
   Hg2+ [extracellular space] <=> Hg2+ [periplasm]

637. L-histidine diffusion extracellular to periplasm
   L-histidine [extracellular space] <=> L-histidine [periplasm]

638. Transport of L-Histidine by Y+ Transporter, periplasmatic
   L-histidine [cytosol] <=> L-histidine [periplasm]

639. L-histidine transport via ABC system, periplasmatic, EC 3.6.3.21
   ATP [cytosol] + H2O [cytosol] + L-histidine [periplasm] => ADP [cytosol] + H+ [cytosol] + L-histidine [cytosol] + phosphate [cytosol]

640. L histidine transport in via proton symport, periplasmatic
   H+ [periplasm] + L-histidine [periplasm] => H+ [cytosol] + L-histidine [cytosol]

641. Hesperetin 3,7-Diglucuronide diffusion extracellular to periplasm
   Hesperetin 3,7-Diglucuronide [extracellular space] <=> Hesperetin 3,7-Diglucuronide [periplasm]

642. Glucuronate transport in via proton symport Hesperetin 3 7-Diglucuronide, periplasmatic
   H+ [periplasm] + Hesperetin 3,7-Diglucuronide [periplasm] => H+ [cytosol] + Hesperetin 3,7-Diglucuronide [cytosol]

643. Hesperetin 3-O-Glucuronide 7-Sulfate diffusion extracellular to periplasm
   Hesperetin 3-O-Glucuronide 7-Sulfate [extracellular space] <=> Hesperetin 3-O-Glucuronide 7-Sulfate [periplasm]

644. Glucuronate transport in via proton symport Hesperetin 3-O-Glucuronide 7-Sulfate, periplasmatic
   H+ [periplasm] + Hesperetin 3-O-Glucuronide 7-Sulfate [periplasm] => H+ [cytosol] + Hesperetin 3-O-Glucuronide 7-Sulfate [cytosol]

645. Hesperetin 3-O-Glucuronide (Aglycone Of Hesperidin) diffusion extracellular to periplasm
   Hesperetin 3-O-Glucuronide (Aglycone Of Hesperidin) [extracellular space] <=> Hesperetin 3-O-Glucuronide (Aglycone Of Hesperidin) [periplasm]

646. Glucuronate transport in via proton symport Hesperetin 3-O-Glucuronide (Aglycone Of Hesperidin), periplasmatic
   H+ [periplasm] + Hesperetin 3-O-Glucuronide (Aglycone Of Hesperidin) [periplasm] => H+ [cytosol] + Hesperetin 3-O-Glucuronide (Aglycone Of Hesperidin) [cytosol]

647. beta-glucuronidase reaction product export Hesperetin 3-O-Glucuronide (Aglycone Of Hesperidin), periplasmatic
   Hesperetin 3-O-Glucuronide (Aglycone Of Hesperidin) [cytosol] => Hesperetin 3-O-Glucuronide (Aglycone Of Hesperidin) [periplasm]

648. beta-glucuronidase reaction product export Hesperetin 3-O-Sulfate, periplasmatic
   Hesperetin 3-O-Sulfate [cytosol] => Hesperetin 3-O-Sulfate [periplasm]

649. Hesperetin 3-O-Sulfate diffusion extracellular to periplasm
   Hesperetin 3-O-Sulfate [extracellular space] <=> Hesperetin 3-O-Sulfate [periplasm]

650. Hesperetin 7-O-Glucuronide 3-Sulfate diffusion extracellular to periplasm
   Hesperetin 7-O-Glucuronide 3-Sulfate [extracellular space] <=> Hesperetin 7-O-Glucuronide 3-Sulfate [periplasm]

651. Glucuronate transport in via proton symport Hesperetin 7-O-Glucuronide 3-Sulfate, periplasmatic
   H+ [periplasm] + Hesperetin 7-O-Glucuronide 3-Sulfate [periplasm] => H+ [cytosol] + Hesperetin 7-O-Glucuronide 3-Sulfate [cytosol]

652. Hesperetin 7-O-Glucuronide (Aglycone Of Hesperidin) diffusion extracellular to periplasm
   Hesperetin 7-O-Glucuronide (Aglycone Of Hesperidin) [extracellular space] <=> Hesperetin 7-O-Glucuronide (Aglycone Of Hesperidin) [periplasm]

653. Glucuronate transport in via proton symport Hesperetin 7-O-Glucuronide (Aglycone Of Hesperidin), periplasmatic
   H+ [periplasm] + Hesperetin 7-O-Glucuronide (Aglycone Of Hesperidin) [periplasm] => H+ [cytosol] + Hesperetin 7-O-Glucuronide (Aglycone Of Hesperidin) [cytosol]

654. beta-glucuronidase reaction product export Hesperetin 7-O-Glucuronide (Aglycone Of Hesperidin), periplasmatic
   Hesperetin 7-O-Glucuronide (Aglycone Of Hesperidin) [cytosol] => Hesperetin 7-O-Glucuronide (Aglycone Of Hesperidin) [periplasm]

655. beta-glucuronidase reaction product export Hesperetin 7-O-Sulfate, periplasmatic
   Hesperetin 7-O-Sulfate [cytosol] => Hesperetin 7-O-Sulfate [periplasm]

656. Hesperetin 7-O-Sulfate diffusion extracellular to periplasm
   Hesperetin 7-O-Sulfate [extracellular space] <=> Hesperetin 7-O-Sulfate [periplasm]

657. beta-glucuronidase reaction product export Hesperetin, periplasmatic
   Hesperetin [cytosol] => Hesperetin [periplasm]

658. Hesperetin diffusion extracellular to periplasm
   Hesperetin [extracellular space] <=> Hesperetin [periplasm]

659. Hypoxanthine diffusion extracellular to periplasm
   Hypoxanthine [extracellular space] <=> Hypoxanthine [periplasm]

660. Hypoxanthine transport irreversible, periplasmatic
   Hypoxanthine [periplasm] => Hypoxanthine [cytosol]

661. proton diffusion extracellular to periplasm
   H+ [extracellular space] <=> H+ [periplasm]

662. ibuprofen acyl glucuronide diffusion extracellular to periplasm
   ibuprofen acyl glucuronide [extracellular space] <=> ibuprofen acyl glucuronide [periplasm]

663. Glucuronate transport in via proton symport ibuprofen acyl glucuronide, periplasmatic
   H+ [periplasm] + ibuprofen acyl glucuronide [periplasm] => H+ [cytosol] + ibuprofen acyl glucuronide [cytosol]

664. beta-glucuronidase reaction product export ibuprofen-S, periplasmatic
   ibuprofen-S [cytosol] => ibuprofen-S [periplasm]

665. ibuprofen-S diffusion extracellular to periplasm
   ibuprofen-S [extracellular space] <=> ibuprofen-S [periplasm]

666. L-Idonate diffusion extracellular to periplasm
   L-Idonate [extracellular space] <=> L-Idonate [periplasm]

667. L-idonate transport via proton symport, reversible, periplasmatic, EC 3.6.3
   H+ [periplasm] + L-Idonate [periplasm] <=> H+ [cytosol] + L-Idonate [cytosol]

668. L-isoleucine diffusion extracellular to periplasm
   L-isoleucine [extracellular space] <=> L-isoleucine [periplasm]

669. L-isoleucine transport via ABC system, periplasmatic
   ATP [cytosol] + H2O [cytosol] + L-isoleucine [periplasm] => ADP [cytosol] + H+ [cytosol] + L-isoleucine [cytosol] + phosphate [cytosol]

670. L-isoleucine reversible transport via proton symport, periplasmatic
   H+ [periplasm] + L-isoleucine [periplasm] <=> H+ [cytosol] + L-isoleucine [cytosol]

671. Indomethacin Glucuronide diffusion extracellular to periplasm
   Indomethacin Glucuronide [extracellular space] <=> Indomethacin Glucuronide [periplasm]

672. Glucuronate transport in via proton symport Indomethacin Glucuronide, periplasmatic
   H+ [periplasm] + Indomethacin Glucuronide [periplasm] => H+ [cytosol] + Indomethacin Glucuronide [cytosol]

673. beta-glucuronidase reaction product export Indomethacin, periplasmatic
   Indomethacin [cytosol] => Indomethacin [periplasm]

674. Indomethacin diffusion extracellular to periplasm
   Indomethacin [extracellular space] <=> Indomethacin [periplasm]

675. indole-3-acetate diffusion extracellular to periplasm
   indole-3-acetate [extracellular space] <=> indole-3-acetate [periplasm]

676. Indole-3-acetate transport in via proton symport reversible, periplasmatic
   H+ [periplasm] + indole-3-acetate [periplasm] <=> H+ [cytosol] + indole-3-acetate [cytosol]

677. Indole diffusion extracellular to periplasm
   Indole [extracellular space] <=> Indole [periplasm]

678. Indole transport via proton symport, reversible, periplasmatic
   H+ [periplasm] + Indole [periplasm] <=> H+ [cytosol] + Indole [cytosol]

679. Inosine diffusion extracellular to periplasm
   Inosine [extracellular space] <=> Inosine [periplasm]

680. Inosine Transport in via Proton Symport, Reversible, periplasmatic
   H+ [periplasm] + Inosine [periplasm] <=> H+ [cytosol] + Inosine [cytosol]

681. Indanyl Glucuronide M1 diffusion extracellular to periplasm
   Indanyl Glucuronide M1 [extracellular space] <=> Indanyl Glucuronide M1 [periplasm]

682. Glucuronate transport in via proton symport Indanyl Glucuronide M1, periplasmatic
   H+ [periplasm] + Indanyl Glucuronide M1 [periplasm] => H+ [cytosol] + Indanyl Glucuronide M1 [cytosol]

683. beta-glucuronidase reaction product export Indinavir, periplasmatic
   Indinavir [cytosol] => Indinavir [periplasm]

684. Indinavir diffusion extracellular to periplasm
   Indinavir [extracellular space] <=> Indinavir [periplasm]

685. Isethionic acid diffusion extracellular to periplasm
   Isethionic acid [extracellular space] <=> Isethionic acid [periplasm]

686. isethionate transport via ABC system, periplasmatic
   ATP [cytosol] + H2O [cytosol] + Isethionic acid [periplasm] => ADP [cytosol] + H+ [cytosol] + Isethionic acid [cytosol] + phosphate [cytosol]

687. Isoniazid diffusion extracellular to periplasm
   Isoniazid [extracellular space] <=> Isoniazid [periplasm]

688. Isoniazid permease, periplasmatic
   Isoniazid [periplasm] <=> Isoniazid [cytosol]

689. Isosorbide 5-Mononitrate 2-Beta-D-Glucuronide diffusion extracellular to periplasm
   Isosorbide 5-Mononitrate 2-Beta-D-Glucuronide [extracellular space] <=> Isosorbide 5-Mononitrate 2-Beta-D-Glucuronide [periplasm]

690. Glucuronate transport in via proton symport Isosorbide 5-Mononitrate 2-Beta-D-Glucuronide, periplasmatic
   H+ [periplasm] + Isosorbide 5-Mononitrate 2-Beta-D-Glucuronide [periplasm] => H+ [cytosol] + Isosorbide 5-Mononitrate 2-Beta-D-Glucuronide [cytosol]

691. beta-glucuronidase reaction product export Isosorbide 5-Mononitrate, periplasmatic
   Isosorbide 5-Mononitrate [cytosol] => Isosorbide 5-Mononitrate [periplasm]

Subsystem: Transport, periplasmatic